One subsystem of Path2Models BMID000000140740, a genome-scale metabolic model of Burkholderia mallei (strain NCTC 10229): 2 reactions and 1 gene.
The model assigns no subsystems; reactions are grouped by the KEGG pathway of their KEGG reaction, so a group may be only a fragment of its pathway. Arrows are two-way because the pipeline did not curate directions.

1. R07809_c, EC 3.2.1.52
   H2O + MNXM9280 <-> N-acetyl-D-galactosamine + MNXM9325  (intracellular)
   Genes: BMA10229_A1445

2. R07810_c, EC 3.2.1.52
   H2O + MNXM7904 <-> N-acetyl-D-galactosamine + MNXM9325  (intracellular)
   Genes: BMA10229_A1445

Subsystem: Glycosaminoglycan degradation